KBase model GCF_000785105.2: Galactose metabolism
Organism: Lentilactobacillus curieae
9 reactions and 7 genes.
The model file names no subsystems; reactions are grouped by the subsystem or pathway that their identifiers have in BiGG, VMH, KEGG or MetaCyc, so a group may be only a fragment of its pathway.

reaction | equation | compartment | EC | gene rule | PMID
UDPglucose 4-epimerase | UDP-glucose ⇌ UDP-galactose | cytosol | 5.1.3.2 | PL11_RS07705 | -
UTP:alpha-D-galactose-1-phosphate uridylyltransferase | UTP + D-Galactose 1-phosphate ⇌ PPi + UDP-galactose | cytosol | 2.7.7.10 | PL11_RS07710 | -
D-tagatose 1,6-bisphosphate D-glyceraldehyde-3-phosphate-lyase (glycerone-phosphate-forming) | D-Tagatose 1,6-biphosphate ⇌ Glycerone-phosphate + Glyceraldehyde3-phosphate | cytosol | 4.1.2.40 | PL11_RS06400 | -
a-galactosidase (stachyose) | H2O + Stachyose → Galactose + Melitose | cytosol | 3.2.1.22 | PL11_RS01165 and PL11_RS05540 | -
melibiose galactohydrolase | H2O + Melibiose ⇌ D-Glucose + Galactose | cytosol | 3.2.1.22 | PL11_RS01165 and PL11_RS05540 | -
ATP:D-galactose 1-phosphotransferase | ATP + Galactose ⇌ ADP + H+ + D-Galactose 1-phosphate | cytosol | 2.7.1.6 | PL11_RS07700 | -
Raffinose galactohydrolase | H2O + Melitose → Sucrose + Galactose | cytosol | 3.2.1.22 | PL11_RS01165 and PL11_RS05540 | -
sucrose glucohydrolase | H2O + Sucrose → D-Glucose + D-Fructose | cytosol | 3.2.1.10, 3.2.1.20, 3.2.1.48 | PL11_RS03130 | -
rxn03838 | H2O + Manninotriose → Galactose + Melibiose | cytosol | 3.2.1.22 | PL11_RS01165 and PL11_RS05540 | -

Genes: PL11_RS07705, PL11_RS06400, PL11_RS03130, PL11_RS01165, PL11_RS05540, PL11_RS07710, PL11_RS07700